Metabolic pathways - Escherichia coli O157:H7 EC4115 (EHEC) (part 3 of 10)
KEGG pathway ecf01100
Organism: Escherichia coli O157:H7 EC4115 (EHEC) (Prokaryotes > Bacteria > Enterobacteria > Escherichia)
The steps and any description are KEGG's general ones. This genome's genes are matched to them by orthology.

## Riboflavin biosynthesis, plants and bacteria, GTP => riboflavin/FMN/FAD (module M00125, complete in this genome)
9) FMN <=> FAD. ATP + FMN <=> Diphosphate + FAD (R00161, EC 2.7.7.2). Catalysed by riboflavin kinase / FMN adenylyltransferase: ribF.

## Menaquinone biosynthesis, chorismate (+ polyprenyl-PP) => menaquinol (module M00116, complete in this genome)
1) Chorismate <=> Isochorismate (R01717, EC 5.4.4.2). Catalysed by isochorismate synthase: entC (ECH74115_0678); menaquinone-specific isochorismate synthase: menF (ECH74115_3407).
2) Isochorismate <=> 2-Succinyl-5-enolpyruvyl-6-hydroxy-3-cyclohexene-1-carboxylate. Isochorismate + 2-Oxoglutarate <=> 2-Succinyl-5-enolpyruvyl-6-hydroxy-3-cyclohexene-1-carboxylate + CO2 (R08165, EC 2.2.1.9). Catalysed by 2-succinyl-5-enolpyruvyl-6-hydroxy-3-cyclohexene-1-carboxylate synthase: menD (ECH74115_3406).
3) 2-Succinyl-5-enolpyruvyl-6-hydroxy-3-cyclohexene-1-carboxylate <=> (1R,6R)-6-Hydroxy-2-succinylcyclohexa-2,4-diene-1-carboxylate. 2-Succinyl-5-enolpyruvyl-6-hydroxy-3-cyclohexene-1-carboxylate <=> (1R,6R)-6-Hydroxy-2-succinylcyclohexa-2,4-diene-1-carboxylate + Pyruvate (R08166, EC 4.2.99.20). Catalysed by 2-succinyl-6-hydroxy-2,4-cyclohexadiene-1-carboxylate synthase: ECH74115_3405.
4) (1R,6R)-6-Hydroxy-2-succinylcyclohexa-2,4-diene-1-carboxylate <=> 2-Succinylbenzoate. 2-Succinylbenzoate + H2O <=> (1R,6R)-6-Hydroxy-2-succinylcyclohexa-2,4-diene-1-carboxylate (R04031, EC 4.2.1.113). Catalysed by o-succinylbenzoate synthase: menC (ECH74115_3403).
5) 2-Succinylbenzoate <=> 2-Succinylbenzoyl-CoA. ATP + 2-Succinylbenzoate + CoA <=> AMP + Diphosphate + 2-Succinylbenzoyl-CoA (R04030, EC 6.2.1.26). Catalysed by o-succinylbenzoate---CoA ligase: menE (ECH74115_3402).
6) 2-Succinylbenzoyl-CoA <=> 1,4-Dihydroxy-2-naphthoyl-CoA. 2-Succinylbenzoyl-CoA <=> 1,4-Dihydroxy-2-naphthoyl-CoA + H2O (R07263, EC 4.1.3.36). Catalysed by naphthoate synthase: menB (ECH74115_3404).
7) 1,4-Dihydroxy-2-naphthoyl-CoA <=> 1,4-Dihydroxy-2-naphthoate. 1,4-Dihydroxy-2-naphthoyl-CoA + H2O <=> 1,4-Dihydroxy-2-naphthoate + CoA (R07262, EC 3.1.2.28). Catalysed by 1,4-dihydroxy-2-naphthoyl-CoA hydrolase: ydiL (ECH74115_2401).
8) 1,4-Dihydroxy-2-naphthoate + all-trans-Polyprenyl diphosphate <=> Demethylmenaquinol. all-trans-Polyprenyl diphosphate + 1,4-Dihydroxy-2-naphthoate <=> Demethylmenaquinol + Diphosphate + CO2 (R10757, EC 2.5.1.74). Catalysed by 1,4-dihydroxy-2-naphthoate polyprenyltransferase: menA (ECH74115_5387).
9) Demethylmenaquinol <=> Menaquinol. Demethylmenaquinol + S-Adenosyl-L-methionine <=> Menaquinol + S-Adenosyl-L-homocysteine (R09736, EC 2.1.1.163). Catalysed by demethylmenaquinone methyltransferase / 2-methoxy-6-polyprenyl-1,4-benzoquinol methylase: ubiE (ECH74115_5274).

## Ubiquinone biosynthesis, prokaryotes, chorismate (+ polyprenyl-PP) => ubiquinol (module M00117, complete in this genome)
1) Chorismate <=> 4-Hydroxybenzoate. 4-Hydroxybenzoate + Pyruvate <=> Chorismate (R01302, EC 4.1.3.40). Catalysed by chorismate lyase: ubiC (ECH74115_5520).
2) 4-Hydroxybenzoate + all-trans-Polyprenyl diphosphate <=> 4-Hydroxy-3-polyprenylbenzoate. all-trans-Polyprenyl diphosphate + 4-Hydroxybenzoate <=> 4-Hydroxy-3-polyprenylbenzoate + Diphosphate (R05000, EC 2.5.1.39). Catalysed by 4-hydroxybenzoate polyprenyltransferase: ubiA (ECH74115_5521).
3) 4-Hydroxy-3-polyprenylbenzoate <=> 2-Polyprenylphenol. 2-Polyprenylphenol + CO2 <=> 4-Hydroxy-3-polyprenylbenzoate (R04985, EC 4.1.1.98). Catalysed by 4-hydroxy-3-polyprenylbenzoate decarboxylase: ubiD (ECH74115_5282); flavin prenyltransferase: ubiX (ECH74115_3451), kpdB (ECH74115_3990).
4) 2-Polyprenylphenol <=> 2-Polyprenyl-6-hydroxyphenol. 2-Polyprenylphenol + NADPH + H+ + Oxygen <=> 2-Polyprenyl-6-hydroxyphenol + NADP+ + H2O (R08768, EC 1.14.13.240). Catalysed by 2-polyprenylphenol 6-hydroxylase: ECH74115_4199.
5) 2-Polyprenyl-6-hydroxyphenol <=> 2-Polyprenyl-6-methoxyphenol. 2-Polyprenyl-6-hydroxyphenol + S-Adenosyl-L-methionine <=> 2-Polyprenyl-6-methoxyphenol + S-Adenosyl-L-homocysteine (R08769, EC 2.1.1.222). Catalysed by 2-polyprenyl-6-hydroxyphenyl methylase / 3-demethylubiquinone-9 3-methyltransferase: ubiG (ECH74115_3366).
6) 2-Polyprenyl-6-methoxyphenol <=> 2-Methoxy-6-all-trans-polyprenyl-1,4-benzoquinol. 2-Polyprenyl-6-methoxyphenol + Oxygen <=> 2-Methoxy-6-all-trans-polyprenyl-1,4-benzoquinol + H2O (R12658, EC 1.14.13.-). Catalysed by 2-octaprenyl-6-methoxyphenol hydroxylase: ubiH (ECH74115_4200).
7) 2-Methoxy-6-all-trans-polyprenyl-1,4-benzoquinol <=> 5-Methoxy-2-methyl-3-(all-trans-polyprenyl)benzene-1,4-diol. S-Adenosyl-L-methionine + 2-Methoxy-6-all-trans-polyprenyl-1,4-benzoquinol <=> S-Adenosyl-L-homocysteine + 5-Methoxy-2-methyl-3-(all-trans-polyprenyl)benzene-1,4-diol (R09737, EC 2.1.1.201). Catalysed by demethylmenaquinone methyltransferase / 2-methoxy-6-polyprenyl-1,4-benzoquinol methylase: ubiE.
8) 5-Methoxy-2-methyl-3-(all-trans-polyprenyl)benzene-1,4-diol <=> 3-Demethylubiquinol. 5-Methoxy-2-methyl-3-(all-trans-polyprenyl)benzene-1,4-diol + Reduced acceptor + Oxygen <=> 3-Demethylubiquinol + Acceptor + H2O (R12067, EC 1.14.99.60). Catalysed by 3-demethoxyubiquinol 3-hydroxylase: ubiF (ECH74115_0756).
9) 3-Demethylubiquinol <=> Ubiquinol. S-Adenosyl-L-methionine + 3-Demethylubiquinol <=> S-Adenosyl-L-homocysteine + Ubiquinol (R12657, EC 2.1.1.64). Catalysed by 2-polyprenyl-6-hydroxyphenyl methylase / 3-demethylubiquinone-9 3-methyltransferase: ubiG.

## C5 isoprenoid biosynthesis, non-mevalonate pathway (module M00096, complete in this genome)
1) D-Glyceraldehyde 3-phosphate + Pyruvate <=> 1-Deoxy-D-xylulose 5-phosphate. Pyruvate + D-Glyceraldehyde 3-phosphate <=> 1-Deoxy-D-xylulose 5-phosphate + CO2 (R05636, EC 2.2.1.7). Catalysed by 1-deoxy-D-xylulose-5-phosphate synthase: dxs (ECH74115_0503).
2) 1-Deoxy-D-xylulose 5-phosphate <=> 2-C-Methyl-D-erythritol 4-phosphate. 2-C-Methyl-D-erythritol 4-phosphate + NADP+ <=> 1-Deoxy-D-xylulose 5-phosphate + NADPH + H+ (R05688, EC 1.1.1.267). Catalysed by 1-deoxy-D-xylulose-5-phosphate reductoisomerase: dxr (ECH74115_0183).
3) 2-C-Methyl-D-erythritol 4-phosphate <=> 4-(Cytidine 5'-diphospho)-2-C-methyl-D-erythritol. 2-C-Methyl-D-erythritol 4-phosphate + CTP <=> 4-(Cytidine 5'-diphospho)-2-C-methyl-D-erythritol + Diphosphate (R05633, EC 2.7.7.60). Catalysed by 2-C-methyl-D-erythritol 4-phosphate cytidylyltransferase: ispD (ECH74115_3998).
4) 4-(Cytidine 5'-diphospho)-2-C-methyl-D-erythritol <=> 2-Phospho-4-(cytidine 5'-diphospho)-2-C-methyl-D-erythritol. 4-(Cytidine 5'-diphospho)-2-C-methyl-D-erythritol + ATP <=> 2-Phospho-4-(cytidine 5'-diphospho)-2-C-methyl-D-erythritol + ADP (R05634, EC 2.7.1.148). Catalysed by 4-diphosphocytidyl-2-C-methyl-D-erythritol kinase: ispE (ECH74115_1689).
5) 2-Phospho-4-(cytidine 5'-diphospho)-2-C-methyl-D-erythritol <=> 2-C-Methyl-D-erythritol 2,4-cyclodiphosphate. 2-Phospho-4-(cytidine 5'-diphospho)-2-C-methyl-D-erythritol <=> 2-C-Methyl-D-erythritol 2,4-cyclodiphosphate + CMP (R05637, EC 4.6.1.12). Catalysed by 2-C-methyl-D-erythritol 2,4-cyclodiphosphate synthase: ispF (ECH74115_3997).
6) 2-C-Methyl-D-erythritol 2,4-cyclodiphosphate <=> 1-Hydroxy-2-methyl-2-butenyl 4-diphosphate. 2-C-Methyl-D-erythritol 2,4-cyclodiphosphate + 2 Reduced ferredoxin <=> 1-Hydroxy-2-methyl-2-butenyl 4-diphosphate + H2O + 2 Oxidized ferredoxin (R08689, EC 1.17.7.1). Catalysed by (E)-4-hydroxy-3-methylbut-2-enyl-diphosphate synthase: ispG (ECH74115_3740). Alternatively: 1-Hydroxy-2-methyl-2-butenyl 4-diphosphate + H2O + Oxidized flavodoxin <=> 2-C-Methyl-D-erythritol 2,4-cyclodiphosphate + Reduced flavodoxin (R10859, EC 1.17.7.3). Catalysed by (E)-4-hydroxy-3-methylbut-2-enyl-diphosphate synthase: ispG.
7) 1-Hydroxy-2-methyl-2-butenyl 4-diphosphate <=> Isopentenyl diphosphate. 1-Hydroxy-2-methyl-2-butenyl 4-diphosphate + 2 Reduced ferredoxin + 2 H+ <=> Isopentenyl diphosphate + 2 Oxidized ferredoxin + H2O (R05884, EC 1.17.7.4). Catalysed by 4-hydroxy-3-methylbut-2-en-1-yl diphosphate reductase: ispH (ECH74115_0031).
8) Isopentenyl diphosphate <=> Dimethylallyl diphosphate (R01123, EC 5.3.3.2). Catalysed by isopentenyl-diphosphate Delta-isomerase: idi (ECH74115_4179).

## Thiamine biosynthesis, prokaryotes, AIR (+ DXP/tyrosine) => TMP/TPP (module M00127, complete in this genome)
1) Sulfur-carrier protein <=> Adenylyl-[sulfur-carrier protein]. Sulfur-carrier protein + ATP <=> Adenylyl-[sulfur-carrier protein] + Diphosphate (R07459, EC 2.7.7.73). Catalysed by sulfur carrier protein ThiS adenylyltransferase: thiF (ECH74115_5460).
2) Adenylyl-[sulfur-carrier protein] <=> Thiocarboxy-[sulfur-carrier protein]. [Enzyme]-S-sulfanylcysteine + Adenylyl-[sulfur-carrier protein] + Reduced acceptor <=> AMP + Thiocarboxy-[sulfur-carrier protein] + [Enzyme]-cysteine + Acceptor (R07461, EC 2.8.1.4). Catalysed by tRNA uracil 4-sulfurtransferase: thiI (ECH74115_0507).
3) New starting compound: L-Tyrosine <=> Iminoglycine. L-Tyrosine + S-Adenosyl-L-methionine + Reduced acceptor <=> Iminoglycine + 4-Cresol + 5'-Deoxyadenosine + L-Methionine + Acceptor (R10246, EC 4.1.99.19). Catalysed by 2-iminoacetate synthase: thiH (ECH74115_5457).
4) 1-Deoxy-D-xylulose 5-phosphate + Iminoglycine + Thiocarboxy-[sulfur-carrier protein] <=> 2-[(2R,5Z)-2-Carboxy-4-methylthiazol-5(2H)-ylidene]ethyl phosphate. 1-Deoxy-D-xylulose 5-phosphate + Iminoglycine + Thiocarboxy-[sulfur-carrier protein] <=> 2-[(2R,5Z)-2-Carboxy-4-methylthiazol-5(2H)-ylidene]ethyl phosphate + Sulfur-carrier protein + 2 H2O (R10247, EC 2.8.1.10). Catalysed by thiazole synthase: thiG (ECH74115_5458).
5) 2-[(2R,5Z)-2-Carboxy-4-methylthiazol-5(2H)-ylidene]ethyl phosphate <=> 2-(2-Carboxy-4-methylthiazol-5-yl)ethyl phosphate. Reaction R09977. No gene is listed for this step.
6) New starting compound: Aminoimidazole ribotide <=> 4-Amino-2-methyl-5-(phosphooxymethyl)pyrimidine. Aminoimidazole ribotide + S-Adenosyl-L-methionine <=> 4-Amino-2-methyl-5-(phosphooxymethyl)pyrimidine + 5'-Deoxyadenosine + L-Methionine + Formate + CO (R03472, EC 4.1.99.17). Catalysed by phosphomethylpyrimidine synthase: thiC (ECH74115_5462).
7) 4-Amino-2-methyl-5-(phosphooxymethyl)pyrimidine <=> 4-Amino-5-hydroxymethyl-2-methylpyrimidine diphosphate. ATP + 4-Amino-2-methyl-5-(phosphooxymethyl)pyrimidine <=> ADP + 4-Amino-5-hydroxymethyl-2-methylpyrimidine diphosphate (R04509, EC 2.7.4.7). Catalysed by hydroxymethylpyrimidine/phosphomethylpyrimidine kinase: thiD (ECH74115_3082).
8) 4-Amino-5-hydroxymethyl-2-methylpyrimidine diphosphate + 2-(2-Carboxy-4-methylthiazol-5-yl)ethyl phosphate <=> Thiamin monophosphate. 4-Amino-5-hydroxymethyl-2-methylpyrimidine diphosphate + 2-(2-Carboxy-4-methylthiazol-5-yl)ethyl phosphate <=> Thiamin monophosphate + Diphosphate + CO2 (R10712, EC 2.5.1.3). Catalysed by thiamine-phosphate pyrophosphorylase: thiE (ECH74115_5461).
9) Thiamin monophosphate <=> Thiamin diphosphate. ATP + Thiamin monophosphate <=> ADP + Thiamin diphosphate (R00617, EC 2.7.4.16). Catalysed by thiamine-monophosphate kinase: thiL (ECH74115_0499).

## Deoxyribonucleotide biosynthesis, ADP/GDP/CDP/UDP => dATP/dGTP/dCTP/dUTP (module M00053, complete in this genome)
1) ADP <=> dADP. dADP + Thioredoxin disulfide + H2O <=> Thioredoxin + ADP (R02017, EC 1.17.4.1). Catalysed by ribonucleoside-diphosphate reductase alpha chain: nrdA (ECH74115_3368), nrdE (ECH74115_3919); ribonucleoside-diphosphate reductase beta chain: nrdB (ECH74115_3369), nrdF (ECH74115_3920).
2) dADP <=> dATP. ATP + dADP <=> ADP + dATP (R01137, EC 2.7.4.6). Catalysed by nucleoside-diphosphate kinase: ndk (ECH74115_3743).
3) New starting compound: GDP <=> dGDP. dGDP + Thioredoxin disulfide + H2O <=> GDP + Thioredoxin (R02019, EC 1.17.4.1). Catalysed by ribonucleoside-diphosphate reductase alpha chain: nrdA, nrdE; ribonucleoside-diphosphate reductase beta chain: nrdB, nrdF.
4) dGDP <=> dGTP. ATP + dGDP <=> ADP + dGTP (R01857, EC 2.7.4.6). Catalysed by nucleoside-diphosphate kinase: ndk.
5) New starting compound: CDP <=> dCDP. dCDP + Thioredoxin disulfide + H2O <=> Thioredoxin + CDP (R02024, EC 1.17.4.1). Catalysed by ribonucleoside-diphosphate reductase alpha chain: nrdA, nrdE; ribonucleoside-diphosphate reductase beta chain: nrdB, nrdF.
6) dCDP <=> dCTP. ATP + dCDP <=> ADP + dCTP (R02326, EC 2.7.4.6). Catalysed by nucleoside-diphosphate kinase: ndk.
7) New starting compound: UDP <=> dUDP. dUDP + Thioredoxin disulfide + H2O <=> Thioredoxin + UDP (R02018, EC 1.17.4.1). Catalysed by ribonucleoside-diphosphate reductase alpha chain: nrdA, nrdE; ribonucleoside-diphosphate reductase beta chain: nrdB, nrdF.
8) dUDP <=> dUTP. ATP + dUDP <=> ADP + dUTP (R02331, EC 2.7.4.6). Catalysed by nucleoside-diphosphate kinase: ndk.

## Gluconeogenesis, oxaloacetate => fructose-6P (module M00003, complete in this genome)
1) Oxaloacetate <=> Phosphoenolpyruvate. ATP + Oxaloacetate <=> ADP + Phosphoenolpyruvate + CO2 (R00341, EC 4.1.1.49). Catalysed by phosphoenolpyruvate carboxykinase (ATP): pckA (ECH74115_4709).
2) Phosphoenolpyruvate <=> 2-Phospho-D-glycerate. Reaction R00658 (eno), as in step 9 of module M00001.
3) 2-Phospho-D-glycerate <=> 3-Phospho-D-glycerate. Reaction R01518 (gpmA, gpmI, ECH74115_5911), as in step 8 of module M00001.
4) 3-Phospho-D-glycerate <=> 3-Phospho-D-glyceroyl phosphate. Reaction R01512 (pgk), as in step 7 of module M00001.
5) 3-Phospho-D-glyceroyl phosphate <=> D-Glyceraldehyde 3-phosphate. Reaction R01061 (gapC, gapA), as in step 6 of module M00001.
6) D-Glyceraldehyde 3-phosphate <=> Glycerone phosphate. Reaction R01015 (tpiA), as in step 5 of module M00001.
7) Glycerone phosphate + D-Glyceraldehyde 3-phosphate <=> D-Fructose 1,6-bisphosphate. Reaction R01068 (fbaA, ECH74115_5597, fbaB), as in step 4 of module M00001.
8) D-Fructose 1,6-bisphosphate <=> D-Fructose 6-phosphate. D-Fructose 1,6-bisphosphate + H2O <=> D-Fructose 6-phosphate + Orthophosphate (R00762, EC 3.1.3.11). Catalysed by fructose-1,6-bisphosphatase II: glpX2 (ECH74115_4232), glpX1 (ECH74115_5380); fructose-1,6-bisphosphatase I: fbp (ECH74115_5751).

## Trans-cinnamate degradation, trans-cinnamate => acetyl-CoA (module M00545, complete in this genome)
1) trans-Cinnamate <=> cis-3-(3-Carboxyethenyl)-3,5-cyclohexadiene-1,2-diol. trans-Cinnamate + Oxygen + NADH + H+ <=> cis-3-(3-Carboxyethenyl)-3,5-cyclohexadiene-1,2-diol + NAD+ (R06783, EC 1.14.12.19). Catalysed by 3-phenylpropionate/trans-cinnamate dioxygenase ferredoxin reductase component: hcaD (ECH74115_3774); 3-phenylpropionate/trans-cinnamate dioxygenase subunit beta: hcaF (ECH74115_3771); 3-phenylpropionate/trans-cinnamate dioxygenase ferredoxin component: hcaC (ECH74115_3772).
2) cis-3-(3-Carboxyethenyl)-3,5-cyclohexadiene-1,2-diol <=> trans-2,3-Dihydroxycinnamate. cis-3-(3-Carboxyethenyl)-3,5-cyclohexadiene-1,2-diol + NAD+ <=> trans-2,3-Dihydroxycinnamate + NADH + H+ (R06785, EC 1.3.1.87). Catalysed by 2,3-dihydroxy-2,3-dihydrophenylpropionate dehydrogenase: hcaB (ECH74115_3773).
3) From the substrate of step 1: trans-Cinnamate <=> trans-3-Hydroxycinnamate. Reaction R06781. No gene is listed for this step.
4) trans-3-Hydroxycinnamate <=> trans-2,3-Dihydroxycinnamate. trans-3-Hydroxycinnamate + Oxygen + NADH + H+ <=> trans-2,3-Dihydroxycinnamate + H2O + NAD+ (R06787, EC 1.14.13.127). Catalysed by 3-(3-hydroxy-phenyl)propionate hydroxylase: mhpA (ECH74115_0422).
5) trans-2,3-Dihydroxycinnamate <=> 2-Hydroxy-6-ketononatrienedioate. trans-2,3-Dihydroxycinnamate + Oxygen <=> 2-Hydroxy-6-ketononatrienedioate (R06788, EC 1.13.11.16). Catalysed by 2,3-dihydroxyphenylpropionate 1,2-dioxygenase: mhpB (ECH74115_0423).
6) 2-Hydroxy-6-ketononatrienedioate <=> 2-Hydroxy-2,4-pentadienoate. 2-Hydroxy-6-ketononatrienedioate + H2O <=> 2-Hydroxy-2,4-pentadienoate + Fumarate (R06789, EC 3.7.1.14). Catalysed by 2-hydroxy-6-oxonona-2,4-dienedioate hydrolase: mhpC (ECH74115_0424).
7) 2-Hydroxy-2,4-pentadienoate <=> 4-Hydroxy-2-oxopentanoate. 2-Hydroxy-2,4-pentadienoate + H2O <=> 4-Hydroxy-2-oxopentanoate (R02601, EC 4.2.1.80). Catalysed by 2-keto-4-pentenoate hydratase: mhpD (ECH74115_0425).
8) 4-Hydroxy-2-oxopentanoate <=> Acetaldehyde. Acetaldehyde + Pyruvate <=> 4-Hydroxy-2-oxopentanoate (R00750, EC 4.1.3.39). Catalysed by 4-hydroxy 2-oxovalerate aldolase: mhpE (ECH74115_0427).
9) Acetaldehyde <=> Acetyl-CoA. Acetaldehyde + CoA + NAD+ <=> Acetyl-CoA + NADH + H+ (R00228, EC 1.2.1.10). Catalysed by aldehyde dehydrogenase: eutE (ECH74115_3676); acetaldehyde dehydrogenase / alcohol dehydrogenase: adhE (ECH74115_1725); acetaldehyde dehydrogenase: mhpF (ECH74115_0426).

## Siroheme biosynthesis, glutamyl-tRNA => siroheme (module M00846, complete in this genome)
1) L-Glutamyl-tRNA(Glu) <=> (S)-4-Amino-5-oxopentanoate. Reaction R04109 (hemA), as in step 2 of module M00121.
2) (S)-4-Amino-5-oxopentanoate <=> 5-Aminolevulinate. Reaction R02272 (hemL), as in step 3 of module M00121.
3) 5-Aminolevulinate <=> Porphobilinogen. Reaction R00036 (hemB), as in step 4 of module M00121.
4) Porphobilinogen <=> Hydroxymethylbilane. Reaction R00084 (hemC), as in step 5 of module M00121.
5) Hydroxymethylbilane <=> Uroporphyrinogen III. Reaction R03165 (hemD), as in step 6 of module M00121.
6) Uroporphyrinogen III <=> Precorrin 2. 2 S-Adenosyl-L-methionine + Uroporphyrinogen III <=> 2 S-Adenosyl-L-homocysteine + Precorrin 2 (R03194, EC 2.1.1.107). Catalysed by uroporphyrin-III C-methyltransferase / precorrin-2 dehydrogenase / sirohydrochlorin ferrochelatase: cysG (ECH74115_4679); uroporphyrin-III C-methyltransferase: ECH74115_5241.
7) Precorrin 2 <=> Sirohydrochlorin. Precorrin 2 + NAD+ <=> Sirohydrochlorin + NADH + H+ (R03947, EC 1.3.1.76). Catalysed by uroporphyrin-III C-methyltransferase / precorrin-2 dehydrogenase / sirohydrochlorin ferrochelatase: cysG.
8) Sirohydrochlorin <=> Siroheme. Siroheme + 2 H+ <=> Fe2+ + Sirohydrochlorin (R02864, EC 4.99.1.4). Catalysed by uroporphyrin-III C-methyltransferase / precorrin-2 dehydrogenase / sirohydrochlorin ferrochelatase: cysG.

## Ubiquinone biosynthesis, O2-independent, prokaryotes, chorismate (+ polyprenyl-PP) => ubiquinol (module M00989, complete in this genome)
1) Chorismate <=> 4-Hydroxybenzoate. Reaction R01302 (ubiC), as in step 1 of module M00117.
2) 4-Hydroxybenzoate + all-trans-Polyprenyl diphosphate <=> 4-Hydroxy-3-polyprenylbenzoate. Reaction R05000 (ubiA), as in step 2 of module M00117.
3) 4-Hydroxy-3-polyprenylbenzoate <=> 2-Polyprenylphenol. Reaction R04985 (ubiD, ubiX, kpdB), as in step 3 of module M00117.
4) 2-Polyprenylphenol <=> 2-Polyprenyl-6-hydroxyphenol. 2-Polyprenylphenol + Prephenate + Acceptor <=> 2-Polyprenyl-6-hydroxyphenol + Phenylpyruvate + CO2 + Reduced acceptor (R13439, EC 1.97.1.15). Catalysed by 2-(all-trans-polyprenyl)phenol 6-hydroxylase (prephenate) UbiU: ECH74115_4477; 2-(all-trans-polyprenyl)phenol 6-hydroxylase (prephenate) UbiV: ECH74115_4478.
5) 2-Polyprenyl-6-hydroxyphenol <=> 2-Polyprenyl-6-methoxyphenol. Reaction R08769 (ubiG), as in step 5 of module M00117.
6) 2-Polyprenyl-6-methoxyphenol <=> 2-Methoxy-6-all-trans-polyprenyl-1,4-benzoquinol. 2-Polyprenyl-6-methoxyphenol + Prephenate + Acceptor <=> 2-Methoxy-6-all-trans-polyprenyl-1,4-benzoquinol + Phenylpyruvate + CO2 + Reduced acceptor (R13440, EC 1.97.1.15). Catalysed by 2-(all-trans-polyprenyl)phenol 6-hydroxylase (prephenate) UbiU: ECH74115_4477; 2-(all-trans-polyprenyl)phenol 6-hydroxylase (prephenate) UbiV: ECH74115_4478.
7) 2-Methoxy-6-all-trans-polyprenyl-1,4-benzoquinol <=> 5-Methoxy-2-methyl-3-(all-trans-polyprenyl)benzene-1,4-diol. Reaction R09737 (ubiE), as in step 7 of module M00117.
8) 5-Methoxy-2-methyl-3-(all-trans-polyprenyl)benzene-1,4-diol <=> 3-Demethylubiquinol. 5-Methoxy-2-methyl-3-(all-trans-polyprenyl)benzene-1,4-diol + Prephenate + Acceptor <=> 3-Demethylubiquinol + Phenylpyruvate + CO2 + Reduced acceptor (R13441, EC 1.97.1.15). Catalysed by 2-(all-trans-polyprenyl)phenol 6-hydroxylase (prephenate) UbiU: ECH74115_4477; 2-(all-trans-polyprenyl)phenol 6-hydroxylase (prephenate) UbiV: ECH74115_4478.
9) 3-Demethylubiquinol <=> Ubiquinol. Reaction R12657 (ubiG), as in step 9 of module M00117.

## PreQ1 biosynthesis, GTP => 7-Aminomethyl-7-deazaguanine (module M00988, complete in this genome)
1) GTP <=> Formamidopyrimidine nucleoside triphosphate. Reaction R00428 (folE), as in step 1 of module M00126.
2) Formamidopyrimidine nucleoside triphosphate <=> 2,5-Diaminopyrimidine nucleoside triphosphate. Reaction R05046 (folE), as in step 2 of module M00126.
3) 2,5-Diaminopyrimidine nucleoside triphosphate <=> 2,5-Diamino-6-(5'-triphosphoryl-3',4'-trihydroxy-2'-oxopentyl)-amino-4-oxopyrimidine. Reaction R05048 (folE), as in step 3 of module M00126.
4) 2,5-Diamino-6-(5'-triphosphoryl-3',4'-trihydroxy-2'-oxopentyl)-amino-4-oxopyrimidine <=> 7,8-Dihydroneopterin 3'-triphosphate. Reaction R04639 (folE), as in step 4 of module M00126.
5) 7,8-Dihydroneopterin 3'-triphosphate <=> 6-Carboxy-5,6,7,8-tetrahydropterin. 7,8-Dihydroneopterin 3'-triphosphate + H2O <=> 6-Carboxy-5,6,7,8-tetrahydropterin + Acetaldehyde + Triphosphate (R09959, EC 4.1.2.50). Catalysed by 6-pyruvoyltetrahydropterin/6-carboxytetrahydropterin synthase: queD (ECH74115_4020).
6) 6-Carboxy-5,6,7,8-tetrahydropterin <=> 7-Carboxy-7-carbaguanine. 6-Carboxy-5,6,7,8-tetrahydropterin <=> 7-Carboxy-7-carbaguanine + Ammonia (R10002, EC 4.3.99.3). Catalysed by 7-carboxy-7-deazaguanine synthase: ECH74115_4033.
7) 7-Carboxy-7-carbaguanine <=> 7-Cyano-7-carbaguanine. 2 ATP + Ammonia + 7-Carboxy-7-carbaguanine <=> 2 AMP + 2 Diphosphate + 7-Cyano-7-carbaguanine (R09978, EC 6.3.4.20). Catalysed by 7-cyano-7-deazaguanine synthase: queC (ECH74115_0530).
8) 7-Cyano-7-carbaguanine <=> 7-Aminomethyl-7-carbaguanine. 7-Aminomethyl-7-carbaguanine + 2 NADP+ <=> 7-Cyano-7-carbaguanine + 2 NADPH + 2 H+ (R07605, EC 1.7.1.13). Catalysed by 7-cyano-7-deazaguanine reductase: queF (ECH74115_4058).

## Methylcitrate cycle (module M00982, complete in this genome)
1) Oxaloacetate + Propanoyl-CoA <=> 2-Methylcitrate. 2-Methylcitrate + CoA <=> Propanoyl-CoA + Oxaloacetate + H2O (R00931, EC 2.3.3.5). Catalysed by 2-methylcitrate synthase: prpC.
2) 2-Methylcitrate <=> 2-Methyl-trans-aconitate. Reaction R11263. No gene is listed for this step.
3) 2-Methyl-trans-aconitate <=> (Z)-But-2-ene-1,2,3-tricarboxylate. Reaction R11264. No gene is listed for this step.
* Alternative to steps 2-3: 2-Methylcitrate <=> (Z)-But-2-ene-1,2,3-tricarboxylate. 2-Methylcitrate <=> (Z)-But-2-ene-1,2,3-tricarboxylate + H2O (R04424, EC 4.2.1.79). Catalysed by 2-methylcitrate dehydratase: prpD (ECH74115_0405).
4) (Z)-But-2-ene-1,2,3-tricarboxylate <=> (2S,3R)-3-Hydroxybutane-1,2,3-tricarboxylate. (2S,3R)-3-Hydroxybutane-1,2,3-tricarboxylate <=> (Z)-But-2-ene-1,2,3-tricarboxylate + H2O (R04425, EC 4.2.1.99). Catalysed by aconitate hydratase 2 / 2-methylisocitrate dehydratase: acnB; aconitate hydratase A / 2-methylisocitrate dehydratase: acnA.
5) (2S,3R)-3-Hydroxybutane-1,2,3-tricarboxylate <=> Succinate. (2S,3R)-3-Hydroxybutane-1,2,3-tricarboxylate <=> Pyruvate + Succinate (R00409, EC 4.1.3.30). Catalysed by isocitrate/methylisocitrate lyase: aceA (ECH74115_5485); methylisocitrate lyase: prpB (ECH74115_0403).
6) Succinate <=> Fumarate. Reaction R02164 (sdhA, sdhB, sdhC, sdhD, frdA, frdB, frdC, frdD), as in step 8 of module M00009.
7) Fumarate <=> (S)-Malate. Reaction R01082 (ECH74115_2389, ECH74115_0825, fumA, fumB, fumC, ECH74115_4231), as in step 9 of module M00009.
8) (S)-Malate <=> Oxaloacetate. Reaction R00342 (mdh), as in step 10 of module M00009. Alternatively: Reaction R00361 (mqo), as in step 10 of module M00009.

## Shikimate pathway, phosphoenolpyruvate + erythrose-4P => chorismate (module M00022, complete in this genome)
1) Phosphoenolpyruvate + D-Erythrose 4-phosphate <=> 2-Dehydro-3-deoxy-D-arabino-heptonate 7-phosphate. Phosphoenolpyruvate + D-Erythrose 4-phosphate + H2O <=> 2-Dehydro-3-deoxy-D-arabino-heptonate 7-phosphate + Orthophosphate (R01826, EC 2.5.1.54). Catalysed by 3-deoxy-7-phosphoheptulonate synthase: aroG (ECH74115_0856), aroH (ECH74115_2422), aroF (ECH74115_3840).
2) 2-Dehydro-3-deoxy-D-arabino-heptonate 7-phosphate <=> 3-Dehydroquinate. 2-Dehydro-3-deoxy-D-arabino-heptonate 7-phosphate <=> 3-Dehydroquinate + Orthophosphate (R03083, EC 4.2.3.4). Catalysed by 3-dehydroquinate synthase: aroB (ECH74115_4693).
3) 3-Dehydroquinate <=> 3-Dehydroshikimate. 3-Dehydroquinate <=> 3-Dehydroshikimate + H2O (R03084, EC 4.2.1.10). Catalysed by 3-dehydroquinate dehydratase I: aroD (ECH74115_2409).
4) 3-Dehydroshikimate <=> Shikimate. Shikimate + NADP+ <=> 3-Dehydroshikimate + NADPH + H+ (R02413, EC 1.1.1.25, 1.1.1.282). Catalysed by shikimate dehydrogenase: aroE (ECH74115_4604); quinate/shikimate dehydrogenase: ECH74115_2408.
5) Shikimate <=> Shikimate 3-phosphate. ATP + Shikimate <=> ADP + Shikimate 3-phosphate (R02412, EC 2.7.1.71). Catalysed by shikimate kinase: aroL (ECH74115_0462), aroK (ECH74115_4694).
6) Shikimate 3-phosphate <=> 5-O-(1-Carboxyvinyl)-3-phosphoshikimate. Phosphoenolpyruvate + Shikimate 3-phosphate <=> Orthophosphate + 5-O-(1-Carboxyvinyl)-3-phosphoshikimate (R03460, EC 2.5.1.19). Catalysed by 3-phosphoshikimate 1-carboxyvinyltransferase: aroA (ECH74115_1069).
7) 5-O-(1-Carboxyvinyl)-3-phosphoshikimate <=> Chorismate. 5-O-(1-Carboxyvinyl)-3-phosphoshikimate <=> Chorismate + Orthophosphate (R01714, EC 4.2.3.5). Catalysed by chorismate synthase: aroC (ECH74115_3470).

## Pyridoxal phosphate biosynthesis, erythrose-4P => pyridoxal-P (module M00124, complete in this genome)
1) D-Erythrose 4-phosphate <=> 4-Phospho-D-erythronate. D-Erythrose 4-phosphate + NAD+ + H2O <=> 4-Phospho-D-erythronate + NADH + H+ (R01825, EC 1.2.1.72). Catalysed by D-erythrose 4-phosphate dehydrogenase: epd (ECH74115_4224).
2) 4-Phospho-D-erythronate <=> 2-Oxo-3-hydroxy-4-phosphobutanoate. 4-Phospho-D-erythronate + NAD+ <=> 2-Oxo-3-hydroxy-4-phosphobutanoate + NADH + H+ (R04210, EC 1.1.1.290). Catalysed by erythronate-4-phosphate dehydrogenase: pdxB (ECH74115_3460).
3) 2-Oxo-3-hydroxy-4-phosphobutanoate <=> O-Phospho-4-hydroxy-L-threonine. O-Phospho-4-hydroxy-L-threonine + 2-Oxoglutarate <=> 2-Oxo-3-hydroxy-4-phosphobutanoate + L-Glutamate (R05085, EC 2.6.1.52). Catalysed by phosphoserine aminotransferase: serC (ECH74115_1068).
4) O-Phospho-4-hydroxy-L-threonine <=> 2-Amino-3-oxo-4-phosphonooxybutyrate. O-Phospho-4-hydroxy-L-threonine + NAD+ <=> 2-Amino-3-oxo-4-phosphonooxybutyrate + NADH + H+ (R05681, EC 1.1.1.262). Catalysed by 4-hydroxythreonine-4-phosphate dehydrogenase: pdxA (ECH74115_0058).
5) 2-Amino-3-oxo-4-phosphonooxybutyrate <=> 3-Amino-2-oxopropyl phosphate. 2-Amino-3-oxo-4-phosphonooxybutyrate <=> 3-Amino-2-oxopropyl phosphate + CO2 (R07406, EC 1.1.1.262). Catalysed by 4-hydroxythreonine-4-phosphate dehydrogenase: pdxA.
6) 3-Amino-2-oxopropyl phosphate <=> Pyridoxine phosphate. 3-Amino-2-oxopropyl phosphate + 1-Deoxy-D-xylulose 5-phosphate <=> Pyridoxine phosphate + Orthophosphate + 2 H2O (R05838, EC 2.6.99.2). Catalysed by pyridoxine 5-phosphate synthase: pdxJ (ECH74115_3800).
7) Pyridoxine phosphate <=> Pyridoxal phosphate. Pyridoxine phosphate + Oxygen <=> Hydrogen peroxide + Pyridoxal phosphate (R00278, EC 1.4.3.5). Catalysed by pyridoxamine 5'-phosphate oxidase: pdxH (ECH74115_2350).

## Lysine degradation, bacteria, L-lysine => succinate (module M00956, complete in this genome)
1) L-Lysine <=> Cadaverine. L-Lysine <=> Cadaverine + CO2 (R00462, EC 4.1.1.18). Catalysed by lysine decarboxylase: ldcC1 (ECH74115_0196), ldcC2 (ECH74115_5647).
2) Cadaverine <=> 5-Aminopentanal. Cadaverine + 2-Oxoglutarate <=> 5-Aminopentanal + L-Glutamate (R12214, EC 2.6.1.82). Catalysed by putrescine aminotransferase: ygjG (ECH74115_4387).
3) 5-Aminopentanal <=> 5-Aminopentanoate. 5-Aminopentanal + NAD+ + H2O <=> 5-Aminopentanoate + NADH + H+ (R12215, EC 1.2.1.19). Catalysed by aminobutyraldehyde dehydrogenase: ydcW (ECH74115_2050).
4) 5-Aminopentanoate <=> 5-Oxopentanoate. 5-Aminopentanoate + 2-Oxoglutarate <=> 5-Oxopentanoate + L-Glutamate (R02274, EC 2.6.1.48). Catalysed by 4-aminobutyrate aminotransferase / (S)-3-amino-2-methylpropionate transaminase / 5-aminovalerate transaminase: gabT2 (ECH74115_3904).
5) 5-Oxopentanoate <=> Glutarate. 5-Oxopentanoate + NAD+ + H2O <=> Glutarate + NADH + H+ (R02401, EC 1.2.1.20). Catalysed by succinate-semialdehyde dehydrogenase / glutarate-semialdehyde dehydrogenase: gabD (ECH74115_3903).
6) Glutarate + 2-Oxoglutarate <=> (S)-2-Hydroxyglutarate + Succinate. Glutarate + 2-Oxoglutarate + Oxygen <=> (S)-2-Hydroxyglutarate + Succinate + CO2 (R12216, EC 1.14.11.64). Catalysed by glutarate dioxygenase: ECH74115_3901.
7) (S)-2-Hydroxyglutarate <=> 2-Oxoglutarate. (S)-2-Hydroxyglutarate + Quinone <=> 2-Oxoglutarate + Hydroquinone (R12217, EC 1.1.5.13). Catalysed by (S)-2-hydroxyglutarate dehydrogenase: ECH74115_3902.
